Cysteine and methionine metabolism - Yersinia enterocolitica subsp. palearctica 105.5R(r) (serotype:O:9)
KEGG pathway yep00270
Organism: Yersinia enterocolitica subsp. palearctica 105.5R(r) (serotype:O:9) (Prokaryotes > Bacteria > Enterobacteria > Yersinia)
The steps and any description are KEGG's general ones. This genome's genes are matched to them by orthology.
Class: Metabolism > Amino acid metabolism

[Methionine salvage pathway (module M00034, complete in this genome)]
(1) L-Methionine => S-Adenosyl-L-methionine. Orthophosphate + Diphosphate + S-Adenosyl-L-methionine <=> ATP + L-Methionine + H2O (R00177, EC 2.5.1.6). Catalysed by S-adenosylmethionine synthetase: YE105_C3178.
(2) S-Adenosyl-L-methionine => S-Adenosylmethioninamine. S-Adenosyl-L-methionine + H+ <=> S-Adenosylmethioninamine + CO2 (R00178, EC 4.1.1.50). Catalysed by S-adenosylmethionine decarboxylase: YE105_C0824.
(3) S-Adenosylmethioninamine => 5'-Methylthioadenosine. S-Adenosylmethioninamine + Putrescine <=> 5'-Methylthioadenosine + Spermidine (R01920, EC 2.5.1.16). Catalysed by spermidine synthase: YE105_C0825.
(4) 5'-Methylthioadenosine => 5-Methylthio-D-ribose. 5'-Methylthioadenosine + H2O <=> Adenine + 5-Methylthio-D-ribose (R01401, EC 3.2.2.9). Catalysed by adenosylhomocysteine nucleosidase: YE105_C0854.
(5) 5-Methylthio-D-ribose => S-Methyl-5-thio-D-ribose 1-phosphate. ATP + 5-Methylthio-D-ribose <=> ADP + S-Methyl-5-thio-D-ribose 1-phosphate (R04143, EC 2.7.1.100). Catalysed by 5-methylthioribose kinase: YE105_C1034.
- Alternative to steps 4-5: 5'-Methylthioadenosine => S-Methyl-5-thio-D-ribose 1-phosphate. 5'-Methylthioadenosine + Orthophosphate <=> Adenine + S-Methyl-5-thio-D-ribose 1-phosphate (R01402, EC 2.4.2.28). Catalysed by purine-nucleoside/S-methyl-5'-thioadenosine phosphorylase / adenosine deaminase: YE105_C0658.
(6) S-Methyl-5-thio-D-ribose 1-phosphate <=> S-Methyl-5-thio-D-ribulose 1-phosphate (R04420, EC 5.3.1.23). Catalysed by methylthioribose-1-phosphate isomerase: YE105_C1033.
(7) S-Methyl-5-thio-D-ribulose 1-phosphate => 2,3-Diketo-5-methylthiopentyl-1-phosphate. S-Methyl-5-thio-D-ribulose 1-phosphate <=> 2,3-Diketo-5-methylthiopentyl-1-phosphate + H2O (R07392, EC 4.2.1.109). Catalysed by methylthioribulose-1-phosphate dehydratase: YE105_C1030.
(8) 2,3-Diketo-5-methylthiopentyl-1-phosphate => 2-Hydroxy-3-keto-5-methylthiopentenyl-1-phosphate. Reaction R07393. No gene is listed for this step.
(9) 2-Hydroxy-3-keto-5-methylthiopentenyl-1-phosphate => 1,2-Dihydroxy-5-(methylthio)pent-1-en-3-one. Reaction R07394. No gene is listed for this step.
- Alternative to steps 8-9: 2,3-Diketo-5-methylthiopentyl-1-phosphate => 1,2-Dihydroxy-5-(methylthio)pent-1-en-3-one. 2,3-Diketo-5-methylthiopentyl-1-phosphate + H2O <=> 1,2-Dihydroxy-5-(methylthio)pent-1-en-3-one + Orthophosphate (R07395, EC 3.1.3.77). Catalysed by enolase-phosphatase E1: YE105_C1031.
(10) 1,2-Dihydroxy-5-(methylthio)pent-1-en-3-one => 4-Methylthio-2-oxobutanoic acid. 1,2-Dihydroxy-5-(methylthio)pent-1-en-3-one + Oxygen <=> 4-Methylthio-2-oxobutanoic acid + Formate (R07364, EC 1.13.11.54). Catalysed by 1,2-dihydroxy-3-keto-5-methylthiopentene dioxygenase: YE105_C1032.
(11) 4-Methylthio-2-oxobutanoic acid => L-Methionine. 4-Methylthio-2-oxobutanoic acid + L-Glutamate <=> L-Methionine + 2-Oxoglutarate (R07396, EC 2.6.1.57). Catalysed by aromatic-amino-acid transaminase: YE105_C3564.

[Methionine biosynthesis, aspartate => homoserine => methionine (module M00017, complete in this genome)]
(1) L-Aspartate => 4-Phospho-L-aspartate. ATP + L-Aspartate <=> ADP + 4-Phospho-L-aspartate (R00480, EC 2.7.2.4). Catalysed by aspartate kinase: YE105_C3589; bifunctional aspartokinase / homoserine dehydrogenase 1: YE105_C0607; bifunctional aspartokinase / homoserine dehydrogenase 2: YE105_C0114.
(2) 4-Phospho-L-aspartate => L-Aspartate 4-semialdehyde. L-Aspartate 4-semialdehyde + Orthophosphate + NADP+ <=> 4-Phospho-L-aspartate + NADPH + H+ (R02291, EC 1.2.1.11). Catalysed by aspartate-semialdehyde dehydrogenase: YE105_C3737.
(3) L-Aspartate 4-semialdehyde <=> L-Homoserine. L-Homoserine + NAD+ <=> L-Aspartate 4-semialdehyde + NADH + H+ (R01773, EC 1.1.1.3). Catalysed by bifunctional aspartokinase / homoserine dehydrogenase 1: YE105_C0607; bifunctional aspartokinase / homoserine dehydrogenase 2: YE105_C0114. Alternatively: L-Homoserine + NADP+ <=> L-Aspartate 4-semialdehyde + NADPH + H+ (R01775, EC 1.1.1.3). Catalysed by bifunctional aspartokinase / homoserine dehydrogenase 1: YE105_C0607; bifunctional aspartokinase / homoserine dehydrogenase 2: YE105_C0114.
(4) L-Homoserine <=> O-Succinyl-L-homoserine. Succinyl-CoA + L-Homoserine <=> CoA + O-Succinyl-L-homoserine (R01777, EC 2.3.1.46). Catalysed by homoserine O-succinyltransferase/O-acetyltransferase: YE105_C3598.
(5) O-Succinyl-L-homoserine => L-Cystathionine. O-Succinyl-L-homoserine + L-Cysteine <=> L-Cystathionine + Succinate (R03260, EC 2.5.1.48). Catalysed by cystathionine gamma-synthase: YE105_C0113.
(6) From the product of step 3: L-Homoserine => O-Phospho-L-homoserine. ATP + L-Homoserine <=> ADP + O-Phospho-L-homoserine (R01771, EC 2.7.1.39). Catalysed by homoserine kinase: YE105_C0608.
(7) O-Phospho-L-homoserine => L-Cystathionine. Reaction R13363. No gene is listed for this step.
(8) L-Cystathionine => L-Homocysteine. L-Cystathionine + H2O <=> L-Homocysteine + Ammonia + Pyruvate (R01286, EC 4.4.1.13). Catalysed by cysteine-S-conjugate beta-lyase: YE105_C3346; cysteine-S-conjugate beta-lyase: YE105_C2198.
(9) L-Homocysteine => L-Methionine. 5-Methyltetrahydrofolate + L-Homocysteine <=> Tetrahydrofolate + L-Methionine (R00946, EC 2.1.1.13). Catalysed by 5-methyltetrahydrofolate--homocysteine methyltransferase: YE105_C3593. Alternatively: 5-Methyltetrahydropteroyltri-L-glutamate + L-Homocysteine <=> Tetrahydropteroyltri-L-glutamate + L-Methionine (R04405, EC 2.1.1.14). Catalysed by 5-methyltetrahydropteroyltriglutamate--homocysteine methyltransferase: YE105_C0249.

[Cysteine biosynthesis, serine => cysteine (module M00021, complete in this genome)]
(1) L-Serine <=> O-Acetyl-L-serine. L-Serine + Acetyl-CoA <=> O-Acetyl-L-serine + CoA (R00586, EC 2.3.1.30). Catalysed by serine O-acetyltransferase: YE105_C0083.
(2) O-Acetyl-L-serine + Hydrogen sulfide => L-Cysteine. O-Acetyl-L-serine + Hydrogen sulfide <=> L-Cysteine + Acetate (R00897, EC 2.5.1.47). Catalysed by cysteine synthase: YE105_C2902, YE105_C1137.

[Cysteine biosynthesis, homocysteine + serine => cysteine (module M00338, complete in this genome)]
(1) L-Serine + L-Homocysteine => L-Cystathionine. L-Serine + L-Homocysteine <=> L-Cystathionine + H2O (R01290, EC 4.2.1.22). Catalysed by cystathionine beta-synthase: YE105_C2644.
(2) L-Cystathionine <=> L-Cysteine. L-Cystathionine + H2O <=> L-Cysteine + Ammonia + 2-Oxobutanoate (R01001, EC 4.4.1.1). Catalysed by cystathionine gamma-lyase: YE105_C2645.

[Cysteine biosynthesis, methionine => cysteine (module M00609, partly present)]
(1) L-Methionine => S-Adenosyl-L-methionine. Reaction R00177 (YE105_C3178), as in step 1 of module M00034.
(2) S-Adenosyl-L-methionine => S-Adenosyl-L-homocysteine. Reaction R10404. No gene is listed for this step.
(3) S-Adenosyl-L-homocysteine => S-Ribosyl-L-homocysteine. S-Adenosyl-L-homocysteine + H2O <=> S-Ribosyl-L-homocysteine + Adenine (R00194, EC 3.2.2.9). Catalysed by adenosylhomocysteine nucleosidase: YE105_C0854.
(4) S-Ribosyl-L-homocysteine => L-Homocysteine. S-Ribosyl-L-homocysteine <=> (S)-4,5-Dihydroxypentane-2,3-dione + L-Homocysteine (R01291, EC 4.4.1.21). Catalysed by S-ribosylhomocysteine lyase: YE105_C0675.
(5) L-Homocysteine => L-Cystathionine. Reaction R10305. No gene is listed for this step.
(6) L-Cystathionine <=> L-Cysteine. Reaction R01001 (YE105_C2645), as in step 2 of module M00338.

[Further reactions]
- S-Adenosyl-L-methionine => S-Adenosyl-L-homocysteine. S-Adenosyl-L-methionine + DNA cytosine <=> S-Adenosyl-L-homocysteine + 5-Methylcytosine in DNA (R04858, EC 2.1.1.37). Catalysed by DNA (cytosine-5)-methyltransferase 1: YE105_C3099.
- Methanethiol => L-Methionine. O-Acetyl-L-homoserine + Methanethiol <=> L-Methionine + Acetate (R00651, EC 2.5.1.49). Catalysed by O-acetylhomoserine (thiol)-lyase: YE105_C2432.
- S-Adenosyl-L-methionine => N-Acyl-L-homoserine lactone + 5'-Methylthioadenosine. Acyl-[acyl-carrier protein] + S-Adenosyl-L-methionine <=> Acyl-carrier protein + 5'-Methylthioadenosine + N-Acyl-L-homoserine lactone (R08940, EC 2.3.1.184). Catalysed by acyl homoserine lactone synthase: YE105_C2520.
- 1,2-Dihydroxy-5-(methylthio)pent-1-en-3-one => 3-(Methylthio)propanoate. 1,2-Dihydroxy-5-(methylthio)pent-1-en-3-one + Oxygen <=> 3-(Methylthio)propanoate + Formate + CO (R07363, EC 1.13.11.53). Catalysed by 1,2-dihydroxy-3-keto-5-methylthiopentene dioxygenase: YE105_C1032.
- L-Homoserine => O-Acetyl-L-homoserine. Acetyl-CoA + L-Homoserine <=> CoA + O-Acetyl-L-homoserine (R01776, EC 2.3.1.31). Catalysed by homoserine O-succinyltransferase/O-acetyltransferase: YE105_C3598.
- O-Acetyl-L-homoserine => L-Homocysteine. O-Acetyl-L-homoserine + Hydrogen sulfide <=> L-Homocysteine + Acetate (R01287, EC 2.5.1.49). Catalysed by O-acetylhomoserine (thiol)-lyase: YE105_C2432.
- O-Acetyl-L-homoserine => L-Homocysteine. O-Acetyl-L-homoserine + Thiosulfate + Thioredoxin + H+ <=> L-Homocysteine + Sulfite + Thioredoxin disulfide + Acetate (R02026). Catalysed by cystathionine gamma-synthase: YE105_C0113; O-acetylhomoserine (thiol)-lyase: YE105_C2432.
- O-Acetyl-L-homoserine => L-Cystathionine. O-Acetyl-L-homoserine + L-Cysteine <=> L-Cystathionine + Acetate (R03217, EC 2.5.1.48). Catalysed by cystathionine gamma-synthase: YE105_C0113.
- O-Succinyl-L-homoserine => 2-Oxobutanoate. O-Succinyl-L-homoserine + H2O <=> 2-Oxobutanoate + Succinate + Ammonia (R00999, EC 2.5.1.48). Catalysed by cystathionine gamma-synthase: YE105_C0113.
- 2-Oxobutanoate <=> (S)-2-Aminobutanoate. (S)-2-Aminobutanoate + 2-Oxoglutarate <=> 2-Oxobutanoate + L-Glutamate (R10991, EC 2.6.1.42). Catalysed by branched-chain amino acid aminotransferase: YE105_C0148.
- (S)-2-Aminobutanoate => gamma-L-Glutamyl-L-2-aminobutyrate. ATP + L-Glutamate + (S)-2-Aminobutanoate <=> ADP + Orthophosphate + gamma-L-Glutamyl-L-2-aminobutyrate (R10993, EC 6.3.2.2). Catalysed by glutamate---cysteine ligase: YE105_C0676.
- gamma-L-Glutamyl-L-2-aminobutyrate => Ophthalmate. ATP + gamma-L-Glutamyl-L-2-aminobutyrate + Glycine <=> ADP + Orthophosphate + Ophthalmate (R10994, EC 6.3.2.3). Catalysed by glutathione synthase: YE105_C3185.
- O-Succinyl-L-homoserine => L-Homocysteine. O-Succinyl-L-homoserine + Hydrogen sulfide <=> L-Homocysteine + Succinate (R01288, EC 2.5.1.48). Catalysed by cystathionine gamma-synthase: YE105_C0113.
- L-Cysteine <=> Pyruvate. L-Cysteine + H2O <=> Hydrogen sulfide + Pyruvate + Ammonia (R00782, EC 4.4.1.1, 4.4.1.13). Catalysed by cystathionine gamma-lyase: YE105_C2645; cysteine-S-conjugate beta-lyase: YE105_C3346; cysteine-S-conjugate beta-lyase: YE105_C2198.
- 3-Sulfino-L-alanine => 3-Sulfinylpyruvate. 3-Sulfino-L-alanine + 2-Oxoglutarate <=> 3-Sulfinylpyruvate + L-Glutamate (R02619, EC 2.6.1.1). Catalysed by aspartate aminotransferase: YE105_C2564.
- Mercaptopyruvate => Pyruvate. Mercaptopyruvate + Thioredoxin <=> Hydrogen sulfide + Pyruvate + Thioredoxin disulfide (R03105, EC 2.8.1.2). Catalysed by thiosulfate/3-mercaptopyruvate sulfurtransferase: YE105_C1410.
- L-Cysteine <=> Mercaptopyruvate. L-Cysteine + 2-Oxoglutarate <=> Mercaptopyruvate + Glutamate (R00896, EC 2.6.1.1). Catalysed by aspartate aminotransferase: YE105_C2564.
- L-Cysteate <=> 3-Sulfopyruvate. L-Cysteate + 2-Oxoglutarate <=> 3-Sulfopyruvate + L-Glutamate (R02433, EC 2.6.1.1). Catalysed by aspartate aminotransferase: YE105_C2564.
- L-Cysteine <=> D-Cysteine (R00903, EC 5.1.1.10). Catalysed by amino-acid racemase: YE105_C2817.
- D-Cysteine => Pyruvate. D-Cysteine + H2O <=> Hydrogen sulfide + Ammonia + Pyruvate (R01874, EC 4.4.1.15). Catalysed by D-cysteine desulfhydrase: YE105_C1738.
- L-Cystine => Thiocysteine. L-Cystine + H2O <=> Pyruvate + Ammonia + Thiocysteine (R02408, EC 4.4.1.1, 4.4.1.13). Catalysed by cystathionine gamma-lyase: YE105_C2645; cysteine-S-conjugate beta-lyase: YE105_C3346; cysteine-S-conjugate beta-lyase: YE105_C2198.
- L-Serine => Dehydroalanine. L-Serine <=> Dehydroalanine + H2O (R00590, EC 4.3.1.17). Catalysed by L-serine dehydratase: YE105_C2642, YE105_C2390.
- O-Phospho-L-serine <=> 3-Phosphonooxypyruvate. O-Phospho-L-serine + 2-Oxoglutarate <=> 3-Phosphonooxypyruvate + L-Glutamate (R04173, EC 2.6.1.52). Catalysed by phosphoserine aminotransferase: YE105_C2587.
- 3-Phosphonooxypyruvate <=> 3-Phospho-D-glycerate. 3-Phospho-D-glycerate + NAD+ <=> 3-Phosphonooxypyruvate + NADH + H+ (R01513, EC 1.1.1.95). Catalysed by D-3-phosphoglycerate dehydrogenase / 2-oxoglutarate reductase: YE105_C0763.
- O-Phospho-L-serine => L-Cysteine. O-Phospho-L-serine + Hydrogen sulfide <=> L-Cysteine + Orthophosphate (R07274, EC 2.5.1.47). Catalysed by cysteine synthase: YE105_C2902, YE105_C1137.
- O-Acetyl-L-serine => S-Sulfo-L-cysteine. O-Acetyl-L-serine + Thiosulfate <=> S-Sulfo-L-cysteine + Acetate (R03132, EC 2.5.1.144). Catalysed by S-sulfo-L-cysteine synthase (O-acetyl-L-serine-dependent): YE105_C2910.
- L-Methionine S-oxide => L-Methionine. L-Methionine + Thioredoxin disulfide + H2O <=> L-Methionine S-oxide + Thioredoxin (R02025, EC 1.8.4.14). Catalysed by L-methionine (R)-S-oxide reductase: YE105_C1949.
- (2R)-3-Sulfolactate <=> 3-Sulfopyruvate. (2R)-3-Sulfolactate + NAD+ <=> 3-Sulfopyruvate + NADH + H+ (R07136, EC 1.1.1.37). Catalysed by malate dehydrogenase: YE105_C0435.

[Modules complete in this genome]
- Cysteine biosynthesis, serine => cysteine (M00021)
- Methionine salvage pathway (M00034)
- Cysteine biosynthesis, homocysteine + serine => cysteine (M00338)
- Methionine biosynthesis, aspartate => homoserine => methionine (M00017)
